One subsystem of 469618.10 (emmamglass/Bacterial_Pathogens_GENRE_Database), a genome-scale metabolic model of Fusobacterium varium ATCC 27725: 5 reactions and 10 genes.
The model file names no subsystems; reactions are grouped by the subsystem or pathway that their identifiers have in BiGG, VMH, KEGG or MetaCyc, so a group may be only a fragment of its pathway.
The model names genes by KEGG entries, such as fva:FV113G1_03390. These are probably homologs, not this organism's own genes.

reaction | equation | compartment | EC | gene rule | PMID
primary_alcohol:NAD+ oxidoreductase | 1-Alcohol + NAD <-> NADH + H+ + RCHO | cytosol | 1.1.1.1, 1.1.1.71 | fva:FV113G1_03390 or dor:Desor_1168 | -
Butanoyl-CoA:oxygen 2-oxidoreductase | FAD + Butyryl-CoA <-> FADH2 + Crotonyl-CoA | cytosol | 1.3.3.6, 1.3.8.1, 1.3.99.- | ctc:CTC_01387 or fva:FV113G1_26840 or fnu:FN1424 or cazo:G3A45_00360 | -
Probable Enoyl-Coa Hydratase/Isomerase | H2O + Crotonyl-CoA <-> (S)-3-Hydroxybutyryl-CoA | cytosol | 4.2.1.-, 4.2.1.17, 4.2.1.55 | fva:FV113G1_11860 | -
Acetyl-Coa C-Acyltransferase, Putative / 3-Ketoacyl-Coa Thiolase, Putative | 2 Acetyl-CoA <-> CoA + Acetoacetyl-CoA | cytosol | 2.3.1.9 | fva:FV113G1_11850 or fva:FV113G1_21610 | -
Long-chain-fatty-acid:[acyl-carrier-protein] ligase (AMP-forming) | Higher fatty acid + ATP + ACP <-> PPi + AMP + H+ + Acyl-[acyl-carrier protein] | cytosol | 6.2.1.20 | fva:FV113G1_14090 | -

Genes: fva:FV113G1_11860, fva:FV113G1_03390, dor:Desor_1168, ctc:CTC_01387, fva:FV113G1_26840, fnu:FN1424, cazo:G3A45_00360, fva:FV113G1_11850, fva:FV113G1_21610, fva:FV113G1_14090

Subsystem: Fatty Acid Degradation